Reactions with no subsystem in an organism or community that the file does not name
Subsystem of JCVI (tomstoten/bionetwork_project), a genome-scale metabolic model of an organism or community that the file does not name. It holds 123 reactions.

1. CDP diacylglycerol inositon 3-phosphatidyltransferase (rxn10737_c)
   L-Inositol + CDP-1,2-dihexadecanoylglycerol <-> CMP + 1-Phosphatidyl-myo-inositol + H+  (cytosol)

2. phosphatidylinositol synthase, yeast-specific (rxn09536_c)
   L-Inositol + 0.01 CDP-diacylglycerol <-> CMP + 0.01 1-Phosphatidyl-myo-inositol  (cytosol)

3. phospholipase C (rxn10633_c)
   H2O + 1-Phosphatidyl-myo-inositol <-> Inositol 1-phosphate + H+ + 1,2-Diacyl-sn-glycerol dihexadecanoyl  (cytosol)

4. palmitoyl-UDP-glucosyltransferase (monoglucosyl) (rxn10280_c)
   UDP-glucose + 1,2-Diacyl-sn-glycerol dihexadecanoyl <-> UDP + Monoglucosyl-1,2 dipalmitoylglycerol  (cytosol)

5. palmitoyl-UDP-glucosyltransferase (diglucosyl) (rxn10271_c)
   UDP-glucose + Monoglucosyl-1,2 dipalmitoylglycerol <-> Diglucosyl-1,2 dipalmitoylglycerol + UDP  (cytosol)

6. Lipid composition (lipid_rxn)
   0.005 Phosphatidylglycerophosphate ditetradecanoyl + 0.005 Phosphatidylglycerophosphate dihexadecanoyl + 0.005 Phosphatidylglycerol dioctadecanoyl + 0.005 Diglucosyl-1,2 dipalmitoylglycerol + 0.005 Diglucosyl-1,2 dimyristoylglycerol + 0.005 Monoglucosyl-1,2 dipalmitoylglycerol + 0.005 Monoglucosyl-1,2 dimyristoylglycerol -> Lipid  (cytosol)

7. Biomass Reaction (biomass_GmNeg)
   0.4 Protein biosynthesis + 0.15 RNA transcription + 0.05 DNA replication + 0.05 Lipid + 0.2 Cofactor Pool + 20 H2O + 20 ATP -> Biomass + 20 ADP + 20 Phosphate  (cytosol)

8. diacylglycerol kinase (n-C16:0) (rxn08297_c), EC 2.7.1.107
   ATP + 1,2-Diacyl-sn-glycerol dihexadecanoyl <-> 1,2-dihexadecanoyl-sn-glycerol 3-phosphate + ADP  (cytosol)

9. palmitoyl-1-acylglycerol-3-phosphate O-acyltransferase (rxn10211_c), EC 2.3.1.51
   Palmitoyl-CoA + 1-hexadecanoyl-sn-glycerol 3-phosphate <-> CoA + 1,2-dihexadecanoyl-sn-glycerol 3-phosphate  (cytosol)

10. Cytochrome P450 51 (rxn12907_c)
   Lanosterol + NADPH + O2 <-> 4,4-dimethylcholesta-8,14,24-trienol + NADP  (cytosol)

11. cytochrome P450 lanosterol 14-alpha-demethylase (NAD) (rxn13341_c)
   3 NADH + 3 O2 + 2 H+ + Lanosterol <-> Formate + 4 H2O + 3 NAD + 4,4-dimethylcholesta-8,14,24-trienol  (cytosol)

12. Urea Amidohydrolase (rxn31388_c)
   2 H2O + 2 Urea -> 3 NH3 + 2 CO2  (cytosol)

13. DNA replication (dna_rxn)
   0.5 dCTP + TTP + 0.5 dGTP + dATP + 4 ATP + H2O -> DNA replication + 4 ADP + 4 Phosphate + PPi  (cytosol)

14. Fatty acid oxidation (double bonds on odd num. carbon), peroxisomal (rxn09464_c)
   Octadecynoyl-CoA + 8 H2O + 8 NAD + 6 O2 + 8 CoA <-> 8 NADH + 9 Acetyl-CoA + 6 H2O2 + 9 H+  (cytosol)

15. Cofactor Pool (cofactor_rxn)
   0.005 BIOT + 0.005 PAN + 0.005 Pyridoxol + 0.005 Nicotinamide + 0.005 ABEE + 0.005 Riboflavin + 0.005 Thiamin + 0.005 Co2+ + 0.005 Mn2+ + 0.005 Mg + 0.005 Na+ + 0.005 Ca2+ + 0.005 Fe2+ + 0.005 K+ + 0.005 Cl- + 0.005 Acetyl-CoA + 0.0005 FAD + 0.005 GTP + 0.005 GDP + 0.005 Folate + 0.0005 CoA + 0.005 NAD + 0.005 NADH + 0.005 NADP + 0.005 NADPH + 0.005 ATP + 0.005 ADP + 0.5 Phosphate + 0.005 PPi -> Cofactor Pool  (cytosol)

16. Fatty acid oxidation (double bond on odd num. carbon), peroxisomal (rxn09467_c)
   8 H2O + 8 NAD + 7 O2 + 8 CoA + Octadecenoyl-CoA <-> 8 NADH + 9 Acetyl-CoA + 7 H2O2 + 9 H+  (cytosol)

17. b-ketoacyl synthetase (n-C18:1) (rxn10030_c)
   15 NADPH + Acetyl-CoA + 22 H+ + 8 Malonyl-CoA <-> 7 H2O + 15 NADP + 9 CoA + 8 CO2 + octadecenoate  (cytosol)

18. (18:1) Desaturase (rxn33907_c), EC 1.14.99.-
   ocdca + NADH + O2 + H+ <-> octadecenoate + 2 H2O + NAD  (cytosol)

19. Episterol Ester Hydrolase, Yeast-Specific (Extracellular) (rxn39075_c)
   H2O + 0.01 episterol ester, yeast-specific <-> H+ + 0.02 Palmitate + 0.03 ocdca + 0.015 Myristic acid + 0.01 Episterol + 0.655 hexadecenoate + 0.01 hexacosanoate + 0.27 octadecenoate  (cytosol)

20. rxn11305 (rxn11305_c)
   ATP + 8 NAD + 8 CoA + 8 FAD + Palmitate -> 8 NADH + PPi + AMP + 8 Acetyl-CoA + 8 H+ + 8 FADH2  (cytosol)

21. Fatty acid oxidation (double bond on odd num. carbon), peroxisomal (rxn09469_c)
   7 H2O + 7 NAD + 6 O2 + 7 CoA + Hexadecenoyl-CoA <-> 7 NADH + 8 Acetyl-CoA + 6 H2O2 + 8 H+  (cytosol)

22. Phospholipase A2 (phosphatidylglycerol, n-C18:0) (periplasm) (rxn09163_c), EC 3.1.1.4
   Phosphatidylglycerol dioctadecanoyl + H2O <-> 1-Acyl-sn-glycero-3-phosphoglycerol octadecanoyl + H+ + ocdca  (cytosol)

23. Lysophospholipase L1 (2-acylglycerophosphoglycerol, n-C18:0) (periplasm) (rxn08815_c), EC 3.1.1.5
   1-Acyl-sn-glycero-3-phosphoglycerol octadecanoyl + H2O <-> Glycerophosphoglycerol + H+ + ocdca  (cytosol)

24. Phospholipase A2 (phosphatidate, n-C14:0) (periplasm) (rxn09145_c), EC 3.1.1.4
   1,2-ditetradecanoyl-sn-glycerol 3-phosphate + H2O <-> Myristic acid + 2 H+ + 1-tetradecanoyl-sn-glycerol 3-phosphate  (cytosol)

25. Lysophospholipase L1 (2-acylglycerophosphotidate, n-C14:0) (periplasm) (rxn08797_c), EC 3.1.1.5
   H2O + 1-tetradecanoyl-sn-glycerol 3-phosphate <-> H+ + Glycerol-3-phosphate + Myristic acid  (cytosol)

26. myristoyl-glycerol-3-phosphate O-acyltransferase (rxn10203_c), EC 2.3.1.15
   Myristoyl-CoA + Glycerol-3-phosphate <-> 1-tetradecanoyl-sn-glycerol 3-phosphate + CoA  (cytosol)

27. Phosphatidylglycerol synthase (n-C14:0) (rxn09109_c), EC 2.7.8.5
   CDP-1,2-ditetradecanoylglycerol + Glycerol-3-phosphate <-> Phosphatidylglycerophosphate ditetradecanoyl + CMP  (cytosol)

28. glycerol 3-phosphate acyltransferase (glycerol 3-phosphate), yeast-specific (rxn09548_c)
   0.27 Palmitoyl-CoA + 0.05 strcoa + 0.06 Lauroyl-CoA + 0.02 Decanoyl-CoA + 0.17 Hexadecenoyl-CoA + 0.24 Octadecenoyl-CoA + Glycerol-3-phosphate + 0.1 Myristoyl-CoA + 0.09 Octadecynoyl-CoA <-> 0.01 1-Acyl-sn-glycerol 3-phosphate + CoA  (cytosol)

29. acyl-ACP:1-acyl-sn-glycerol-3-phosphate 2-O-acyltransferase (rxn14402_c), EC 2.3.1.51
   Acyl-[acyl-carrier protein] + 1-Acyl-sn-glycerol 3-phosphate <-> 1,2-diacyl-sn-glycerol 3-phosphate + ACP  (cytosol)

30. PHCYT_BS (rxn05272_c), EC 2.7.7.41
   CTP + H+ + 0.01 1,2-diacyl-sn-glycerol 3-phosphate <-> PPi + 0.01 CDP-diacylglycerol  (cytosol)

31. acyl carrier protein phosphodiesterase (rxn11197_c)
   ACP + H2O <-> Phosphopantetheine  (cytosol)

32. ATP:pantothenate 4'-phosphotransferase (rxn02162_c), EC 2.7.1.33
   ADP + Phosphopantetheine -> ATP + PAN  (cytosol)

33. rxn43204_c
   ATP + L-Threonine + ACP <-> PPi + AMP  (cytosol)

34. acyl-ACP:sn-glycerol-3-phosphate 1-O-acyltransferase (rxn14401_c), EC 2.3.1.15
   Glycerol-3-phosphate + Acyl-[acyl-carrier protein] <-> 1-Acyl-sn-glycerol 3-phosphate + ACP  (cytosol)

35. Glycerol-3-Phosphate: Acyl-Coa Acyltransferase (16:0) (rxn10202_c), EC 2.3.1.15
   H+ + Glycerol-3-phosphate + Palmitoyl-CoA <-> 1-hexadecanoyl-sn-glycerol 3-phosphate + CoA  (cytosol)

36. Phosphatidylglycerol synthase (n-C16:0) (rxn09111_c), EC 2.7.8.5
   Glycerol-3-phosphate + CDP-1,2-dihexadecanoylglycerol <-> Phosphatidylglycerophosphate dihexadecanoyl + CMP  (cytosol)

37. sn-glycerol-3-phosphate:NADP+ 1-oxidoreductase (rxn00613_c), EC 1.1.1.177
   NADP + Glycerol-3-phosphate <-> Glyceraldehyde3-phosphate + NADPH + H+  (cytosol)

38. fatty acid synthase (n-C16:1) (rxn10665_c)
   3 NADPH + O2 + 4 H+ + Malonyl-CoA + Myristic acid <-> hexadecenoate + 3 H2O + 3 NADP + CoA + CO2  (cytosol)

39. thiamin diphosphatase, extracellular (rxn09632_c)
   TPP + 2 H2O -> 2 Phosphate + 2 H+ + Thiamin  (cytosol)

40. Biotin synthase (rxn12868_c)
   H2S + Dethiobiotin + H2O + ATP + 2 NAD -> 2 NADH + PPi + AMP + 3 H+ + BIOT  (cytosol)

41. rxn42761_c
   2 H2O + dCTP -> dCMP + 2 Phosphate + 3 H+  (cytosol)

42. DNA biosynthesis (rxn11296_c)
   17.7 dGMP + 32.3 dTMP + 337.2 ATP + 17.7 dCMP + 32.3 dAMP <-> 100 DNA + 337.2 ADP + 337.2 Phosphate  (cytosol)

43. DNA synthesis (rxn05294_c)
   0.884 dATP + 0.6692 dGTP + 0.6684 dCTP + 0.8807 TTP <-> DNA + 3.1023 PPi  (cytosol)

44. aminopeptidase (gly-asn) (rxn30245_c)
   gly-L-asn + H2O <-> Glycine + L-Asparagine  (cytosol)

45. rxn04467 (rxn04467_c)
   Glycine <-> alpha-Amino acid + H+  (cytosol)

46. rxn00349 (rxn00349_c)
   L-Aspartate <-> alpha-Amino acid  (cytosol)

47. Protein synthesis (B. subtilis) (rxn05296_c)
   0.1546 L-Histidine + 0.3041 L-Proline + 0.5107 L-Isoleucine + 0.4928 L-Glutamate + 0.7723 Glycine + 0.5051 L-Alanine + 0.6114 L-Lysine + 0.2801 L-Aspartate + 0.3653 L-Arginine + 0.4928 L-Glutamine + 0.4091 L-Serine + 0.2145 L-Methionine + 0.1028 L-Tryptophan + 0.3329 L-Phenylalanine + 0.2097 L-Tyrosine + 0.1073 L-Cysteine + 0.6555 L-Leucine + 0.2801 L-Asparagine + 0.5807 L-Valine + 0.3526 L-Threonine <-> Protein  (cytosol)

48. rxn05787 (rxn05787_c)
   Protein <-> L-Glutamyl-tRNA-Glu  (cytosol)

49. Glutamyl-tRNA synthetase, mitochondrial (rxn13032_c)
   ATP + L-Glutamate <-> PPi + AMP + L-Glutamyl-tRNA-Glu  (cytosol)

50. Ubiquitin Thiolesterase Otubain-Like Protein (rxn06646_c), EC 3.4.-.-
   N6,N6,N6-Trimethyl-L-lysine + Protein <-> Protein N6,N6,N6-trimethyl-L-lysine + H2O  (cytosol)

51. Glycine/Sarcosine/Dimethylglycine N-Methyltransferase (rxn23650_c), EC 2.1.1.162
   3 S-Adenosyl-L-methionine + Glycine <-> 3 S-Adenosyl-homocysteine + BET + 3 H+  (cytosol)

52. Protein biosynthesis (protein_rxn)
   0.5 L-Alanine + 0.25 L-Arginine + 0.5 L-Asparagine + 0.5 L-Aspartate + 0.05 L-Cysteine + 0.25 L-Glutamine + 0.5 L-Glutamate + 0.5 Glycine + 0.05 L-Histidine + 0.5 L-Isoleucine + 0.5 L-Leucine + 0.5 L-Lysine + 0.25 L-Methionine + 0.5 L-Phenylalanine + 0.25 L-Proline + 0.5 L-Serine + 0.5 L-Threonine + 0.05 L-Tryptophan + 0.25 L-Tyrosine + 0.5 L-Valine + H2O + 20 ATP -> Protein biosynthesis + 20 ADP + 20 Phosphate  (cytosol)

53. rxn11546 (rxn11546_c)
   Glycine <-> CO2 + 4 H+ + HCN  (cytosol)

54. JM_Cre_739 (rxn34162_c)
   <-> ADP + GTP  (cytosol)

55. R02818 (rxn15366_c)
   L-Cysteine -> L-Serine  (cytosol)

56. rxn47591_c
   NAD <-> Nicotinamide + N1-(beta-D-ribosyl)adenosine 5'(P1),5''(P2)-cyclic diphosphate  (cytosol)

57. rxn47816_c
   N1-(beta-D-ribosyl)adenosine 5'(P1),5''(P2)-cyclic diphosphate + H2O <-> Phosphoribosyl-AMP + 3 H+  (cytosol)

58. Quinone Reductase (rxn05747_c), EC 1.6.5.2, 1.6.5.3
   Menaquinone 7 + NADH + H+ <-> mql7 + NAD  (cytosol)

59. Hydrogen:quinone oxidoreductase (rxn06288_c), EC 1.12.5.1
   H2 + mql7 <-> Menaquinol  (cytosol)

60. UDP-glucosyltransferase (monoglucosyl) (rxn12667_c)
   UDP-glucose + 1,2-Diacyl-sn-glycerol <-> m12dg_BS + UDP + H+  (cytosol)

61. UDP-glucosyltransferase (diglucosyl) (rxn12668_c)
   UDP-glucose + m12dg_BS <-> UDP + H+ + d12dg_BS  (cytosol)

62. UDP-glucosyltransferase (triglucosyl) (rxn12669_c)
   d12dg_BS + UDP-glucose <-> t12dg_BS + UDP + H+  (cytosol)

63. UGT2_BS (rxn05284_c)
   3 UDP-glucose + 0.01 1,2-Diacyl-sn-glycerol <-> 0.01 t12dg_BS + 3 UDP + 3 H+  (cytosol)

64. RXN-2946 (rxn30813_c)
   L-Aspartate + Indoleacetate <-> (2S)-2-[2-(1H-indol-3-yl)acetamido]butanedioate + H2O  (cytosol)

65. Ferrocytochrome C Oxygen Oxidoreductase (rxn31385_c)
   4 Cytochrome c2+ + 3 O2 + 12 H+ <-> 4 Cytochrome c3+ + 6 H2O  (cytosol)

66. aminopeptidase (met-ala) (rxn30247_c)
   L-met-L-ala + H2O <-> L-Alanine + L-Methionine  (cytosol)

67. Ornithine Ketoacid Aminotransferase (rxn38907_c), EC 2.6.1.13
   Pyruvate + Ornithine <-> L-Alanine + L-Glutamate5-semialdehyde  (cytosol)

68. Ornithine Ketoacid Aminotransferase (rxn38908_c), EC 2.6.1.13
   Ornithine + p-hydroxyphenylpyruvate <-> L-Tyrosine + L-Glutamate5-semialdehyde  (cytosol)

69. rxn45871_c
   ADP + Phosphate + L-Glutamate5-semialdehyde -> ATP + NADPH + L-Glutamate + H+  (cytosol)

70. L Glutamate Ferredoxin Oxidoreductase Transaminating (rxn31383_c)
   10 2-Oxoglutarate + 10 L-Glutamine + 20 H+ + 7 Reducedferredoxin <-> 20 L-Glutamate + 7 Oxidizedferredoxin  (cytosol)

71. rxn40941_c, EC 6.3.2.18
   ATP + L-Glutamate + Histamine -> ADP + Phosphate + H+  (cytosol)

72. hydrogen:NAD+, ferredoxin oxidoreductase (rxn16350_c), EC 1.12.1.4
   2 Oxidizedferredoxin + NAD + 2 H2 <-> 2 Reducedferredoxin + NADH + 3 H+  (cytosol)

73. Ferredoxin Nadp Oxidoreductase (rxn31414_c)
   5 NADP + 5 H+ + 3 Reducedferredoxin <-> 5 NADPH + 3 Oxidizedferredoxin  (cytosol)

74. 2-keto-4-methylthiobutyrate transamination (rxn09950_c)
   L-Aspartate + 4-methylthio 2-oxobutyrate <-> Oxaloacetate + L-Methionine  (cytosol)

75. Aminotransferase (rxn11347_c)
   L-Methionine + 3MOP <-> L-Isoleucine + 4-methylthio 2-oxobutyrate  (cytosol)

76. Valine:(S)-3-methyl-2-oxopentanoate aminotransferase (rxn01577_c), EC 2.6.1.32
   L-Valine + 3MOP <-> 3-Methyl-2-oxobutanoate + L-Isoleucine  (cytosol)

77. Aminotransferase (rxn11204_c)
   L-Tryptophan + 4-methylthio 2-oxobutyrate -> L-Methionine + p-hydroxyphenylpyruvate  (cytosol)

78. Hydrogen selenide:NADP+ oxidoreductase (rxn06418_c), EC 1.8.1.2
   Selenide + 3 H2O + 3 NADPH <-> Selenite + 3 NADP + 10 H+  (cytosol)

79. Hydrogen selenide:NADP+ oxidoreductase (rxn02570_c), EC 1.8.1.2
   3 H2O + 4 NADP + Selenide <-> Selenite + 4 NADPH + 3 H+  (cytosol)

80. Imidazoleglycerol-phosphate dehydratase (rxn30136_c)
   episterol ester, yeast-specific <-> imidazole acetol-phosphate + H2O  (cytosol)

81. myristoyl-UDP-glucosyltransferase (monoglucosyl) (rxn10281_c)
   1,2-Diacyl-sn-glycerol ditetradecanoyl + UDP-glucose <-> UDP + Monoglucosyl-1,2 dimyristoylglycerol  (cytosol)

82. myristoyl-UDP-glucosyltransferase (diglucosyl) (rxn10272_c)
   Monoglucosyl-1,2 dimyristoylglycerol + UDP-glucose <-> Diglucosyl-1,2 dimyristoylglycerol + UDP  (cytosol)

83. flavin:NAD+ oxidoreductase (rxn16505_c), EC 1.5.1.36
   Red-NADPH-Hemoprotein-Reductases + NAD <-> Flavin + NADH + 2 H+  (cytosol)

84. TECA4S (rxn10197_c)
   30 UDP-N-acetyl-D-galactosamine + H2O + 30 UDP-glucose <-> 30 UMP + tcam + 30 UDP + 30 H+  (cytosol)

85. Minor Teichoic Acid Synthesis (N=30) (rxn05263_c)
   30 H2O + 30 UDP-glucose + 30 UDP-N-acetyl-D-galactosamine <-> tcam + 30 UDP + 60 H+ + 30 UMP  (cytosol)

86. protoporphyrinogen oxidase anaerobic (rxn13893_c)
   ProtoporphyrinogenIX <-> 6 H+ + Protoporphyrin  (cytosol)

87. protoporphyrinogen oxidase (anaerobic) (rxn09180_c), EC 1.3.3.4
   3 Fumarate + ProtoporphyrinogenIX <-> 3 Succinate + Protoporphyrin  (cytosol)

88. Protoporphyrinogen oxidase (rxn28460_c), EC 1.3.3.4
   3 O2 + 6 H+ + ProtoporphyrinogenIX <-> 6 H2O + Protoporphyrin  (cytosol)

89. diacylglycerol kinase (n-C14:0) (rxn08295_c), EC 2.7.1.107
   ATP + 1,2-Diacyl-sn-glycerol ditetradecanoyl <-> ADP + 1,2-ditetradecanoyl-sn-glycerol 3-phosphate  (cytosol)

90. CDP-Diacylglycerol pyrophostatase (n-C14:0) (rxn08200_c), EC 3.6.1.26
   CDP-1,2-ditetradecanoylglycerol + H2O <-> CMP + H+ + 1,2-ditetradecanoyl-sn-glycerol 3-phosphate  (cytosol)

91. rxn12071 (rxn12071_c)
   Cadaverine <-> Lupanine  (cytosol)

92. acyl-CoA:malonyl-CoA C-acyltransferase (decarboxylating, oxoacyl- (rxn05017_c), EC 2.3.1.161
   Dihydromonacolin L -> 11 NADPH + S-Adenosyl-L-methionine + Acetyl-CoA + 10 H+ + 8 Malonyl-CoA  (cytosol)

93. biotin-synthase--ala-L-producing (rxn13428_c)
   2 S-Adenosyl-L-methionine + L-Cysteine + Dethiobiotin -> L-Alanine + 2 L-Methionine + BIOT + 2 Deoxyadenosine  (cytosol)

94. fatty-acyl-CoA synthase (n-C12:0CoA) (rxn09438_c)
   2 NADPH + 3 H+ + Malonyl-CoA + Decanoyl-CoA -> H2O + 2 NADP + CoA + CO2 + Lauroyl-CoA  (cytosol)

95. fatty-acyl-CoA synthase (n-C14:0CoA) (rxn09435_c)
   2 NADPH + 3 H+ + Malonyl-CoA + Lauroyl-CoA -> H2O + 2 NADP + CoA + CO2 + Myristoyl-CoA  (cytosol)

96. rxn04343 (rxn04343_c)
   7 Malonyl-CoA + Isobutyryl-CoA + 5 Methylmalonyl-CoA <-> 13 CoA + 12 CO2 + 6,8a-Seco-6,8a-deoxy-5-oxoavermectin ''2b'' aglycone  (cytosol)

97. RNA transcription (rna_rxn)
   0.5 UTP + 0.5 CTP + 2 ATP + 0.5 GTP + H2O -> RNA transcription + 2 ADP + 2 Phosphate + PPi  (cytosol)

98. 4-Aminobenzoate Hydroxylase (rxn18920_c), EC 1.14.13.27
   O2 + 2 H+ + ABEE + NADH-P-OR-NOP <-> p-Aminophenol + H2O + CO2 + NAD(P)+  (cytosol)

99. Nitric Oxide,Nad(P)H:Oxygen Oxidoreductase (rxn20769_c), EC 1.14.12.17
   NADH-P-OR-NOP + 2 O2 + 2 NO <-> NAD(P)+ + H+ + 2 Nitrate  (cytosol)

100. Nitrite:Nitrite Oxidoreductase (rxn16597_c), EC 1.7.6.1
   3 Nitrite <-> Nitrate + H2O + H+ + 2 NO  (cytosol)

101. rxn40643_c, EC 1.14.14.47
   3 Reduced-flavodoxins + 4 O2 + 2 L-Arginine + 4 H+ <-> 2 Citrulline + 3 Oxidized-flavodoxins + 4 H2O + 2 NO  (cytosol)

102. argininosuccinate synthase (rxn29991_c), EC 6.3.4.5
   ATP + L-Aspartate + Citrulline <-> PPi + AMP + 2 H+ + N(omega)-(L-Arginino)succinate  (cytosol)

103. argininosuccinate lyase (rxn29990_c), EC 4.3.2.1
   N(omega)-(L-Arginino)succinate <-> Fumarate + L-Arginine  (cytosol)

104. nitric oxide, NADPH2:oxygen oxidoreductase (rxn03991_c), EC 1.14.12.17
   NADPH + 2 O2 + 2 NO -> NADP + H+ + 2 Nitrate  (cytosol)

105. Nitric-oxide:(acceptor) oxidoreductase (rxn05795_c), EC 1.7.2.1
   A + 2 H2O + 2 NO <-> AH2 + 2 Nitrite  (cytosol)

106. RXN-1161 (rxn28196_c), EC 1.7.7.-
   Nitrite + 6 Reduced-ferredoxins <-> H2O + NH3 + 6 Oxidized-ferredoxins  (cytosol)

107. SULFITE-REDUCTASE-(FERREDOXIN)-RXN (rxn31085_c)
   6 Oxidized-ferredoxins + H2S <-> Sulfite + 6 Reduced-ferredoxins  (cytosol)

108. rxn41598_c, EC 1.18.6.2
   40 H2O + 40 ATP + N2 + 12 Reduced-ferredoxins <-> 40 ADP + 40 Phosphate + 2 NH3 + 26 H+ + 3 H2 + 12 Oxidized-ferredoxins  (cytosol)

109. rxn44853_c
   2 H2O + TTP -> 2 Phosphate + 3 H+ + dTMP  (cytosol)

110. Succinate--CoA Ligase (GDP Forming) (rxn33855_c), EC 6.2.1.4
   GDP + Succinyl-CoA -> Succinate + CoA + GTP  (cytosol)

111. rxn41180_c, EC 2.7.4.M1
   GDP -> GTP + dGMP  (cytosol)

112. rxn07060 (rxn07060_c), EC 3.2.1.110
   H2O -> L-Serine  (cytosol)

113. Sodium Pump (rxn18910_c), EC 3.6.3.9, 7.2.2.l
   H2O [extracellular] + ATP [cytosol] + 2 K+ [extracellular] + 3 Na+ [extracellular] <-> ADP [cytosol] + Phosphate [cytosol] + H+ [cytosol] + 2 K+ [cytosol] + 3 Na+ [cytosol]

114. rxn41564_c
   Phosphate + Phosphoenolpyruvate + H+ <-> PPi + Pyruvate  (cytosol)

115. stearoyl-1-acylglycerol-3-phosphate O-acyltransferase (rxn10213_c), EC 2.3.1.51
   H+ + strcoa + 1-octadecanoyl-sn-glycerol 3-phosphate <-> CoA + 1,2-dioctadecanoyl-sn-glycerol 3-phosphate  (cytosol)

116. cardiolipin hydrolase (periplasm, n-C18:0) (rxn08224_c)
   cardiolipin tetraoctadecanoyl + H2O <-> 1,2-dioctadecanoyl-sn-glycerol 3-phosphate + Phosphatidylglycerol dioctadecanoyl  (cytosol)

117. cardiolipin synthase (periplasmic, n-C18:0) (rxn08231_c)
   2 Phosphatidylglycerol dioctadecanoyl <-> Glycerol + cardiolipin tetraoctadecanoyl  (cytosol)

118. adenylate kinase (d form) (rxn10427_c)
   H+ + dATP + dAMP <-> 2 dADP  (cytosol)

119. Maltodextrin glucosidase (dextrin) (rxn09989_c)
   Dextrin + 5 H2O <-> 6 D-Glucose  (cytosol)

120. rxn45360_c
   Dichloroacetate + H2O <-> Glyoxalate + 2 H+ + 2 Cl-  (cytosol)

121. rxn47850_c
   H+ + Cl- + Oxidized glutathione + Quinol <-> 2 GSH  (cytosol)

122. citrate:N6-acetyl-N6-hydroxy-L-lysine ligase (ADP-forming) (rxn03028_c), EC 6.3.2.27
   Aerobactin + 4 ADP -> Citrate + 2 N6-Acetyl-N6-hydroxylysine + 2 H2O + 4 ATP  (cytosol)

123. citrate:N6-acetyl-N6-hydroxy-L-lysine ligase (ADP-forming) (rxn06661_c), EC 6.3.2.27
   2 H2O + 4 ATP + Citrate + 2 N6-Acetyl-N6-hydroxylysine -> 4 ADP + 4 Phosphate + 4 H+ + Aerobactin  (cytosol)